Ubiquinone Biosynthesis in Legionella pneumophila subsp. pneumophila str. Philadelphia 1
Subsystem of Legionella_pneumophila_subsp._pneumophila_str._Philadelphia_1_SEED_model (yw595/SEED), a genome-scale metabolic model of Legionella pneumophila subsp. pneumophila str. Philadelphia 1. It holds 7 reactions and 9 genes.

1. Hydroxybenzoate octaprenyltransferase, EC 2.5.1.-
   4-Hydroxybenzoate + Farnesylfarnesylgeraniol => PPi + 3-Octaprenyl-4-hydroxybenzoate  (cytosol)
   Genes: peg.234

2. Octaprenyl-hydroxybenzoate decarboxylase, EC 4.1.1.-
   H+ + 3-Octaprenyl-4-hydroxybenzoate => CO2 + 2-Octaprenylphenol  (cytosol)
   Genes: (peg.2822) or (peg.2871)

3. rxn03394, EC 1.14.13.-
   NADPH + O2 + H+ + 2-Octaprenylphenol => H2O + NADP + 2-Octaprenyl-6-hydroxyphenol  (cytosol)
   Genes: peg.2843

4. 2-octaprenyl-6-hydroxyphenol methylase, EC 2.1.1.64
   S-Adenosyl-L-methionine + 2-Octaprenyl-6-hydroxyphenol <=> S-Adenosyl-homocysteine + H+ + 2-Octaprenyl-6-methoxyphenol  (cytosol)
   Genes: peg.523

5. 2-octaprenyl-6-methoxyphenol hydroxylase
   O2 + 2-Octaprenyl-6-methoxyphenol => H2O + 2-Octaprenyl-6-methoxy-1,4-benzoquinone  (cytosol)
   Genes: peg.1236

6. rxn03397, EC 2.1.1.-
   S-Adenosyl-L-methionine + 2-Octaprenyl-6-methoxy-1,4-benzoquinone => S-Adenosyl-homocysteine + H+ + 2-Octaprenyl-3-methyl-6-methoxy-1,4-benzoquinone  (cytosol)
   Genes: peg.2841

7. 2-Octaprenyl-3-methyl-6-methoxy-1,4-benzoquinone ,NADPH2:oxygen, EC 1.14.13.-
   NADPH + O2 + 2-Octaprenyl-3-methyl-6-methoxy-1,4-benzoquinone => H2O + NADP + 2-Octaprenyl-3-methyl-5-hydroxy-6-methoxy-1,4-benzoquinone  (cytosol)
   Genes: (peg.1237) or (peg.27)

Genes: peg.2843, peg.1237, peg.27, peg.1236, peg.2841, peg.2822, peg.2871, peg.234, peg.523